One subsystem of metaCyc (sthiele/pyasp), a genome-scale metabolic model of an organism or community that the file does not name: 5 reactions.
The model file names no subsystems; reactions are grouped by the subsystem or pathway that their identifiers have in BiGG, VMH, KEGG or MetaCyc, so a group may be only a fragment of its pathway.

reaction | equation | compartment | EC | gene rule | PMID
rxn07621 | (2E,6E)-farnesyl diphosphate: C15H25O7P2 <=> epi-isozizaene: C15H24 + diphosphate: HO7P2 | CCO-CYTOSOL | - | - | -
(+)-epi-isozizaene,NADPH:oxygen oxidoreductase (5-hydroxylating) | epi-isozizaene: C15H24 + oxygen: O2 + NADPH: C21H26N7O17P3 + H+: H <=> (4S)-albaflavenol: C15H24O + H2O: H2O + NADP+: C21H25N7O17P3 | CCO-CYTOSOL | - | - | -
(+)-epi-isozizaene,NADPH:oxygen oxidoreductase (5-hydroxylating) | (4S)-albaflavenol: C15H24O + oxygen: O2 + NADPH: C21H26N7O17P3 + H+: H <=> albaflavenone: C15H22O + 2 H2O: H2O + NADP+: C21H25N7O17P3 | CCO-CYTOSOL | - | - | -
(+)-epi-isozizaene,NADPH:oxygen oxidoreductase (5-hydroxylating) | (4R)-albaflavenol: C15H24O + oxygen: O2 + NADPH: C21H26N7O17P3 + H+: H <=> albaflavenone: C15H22O + 2 H2O: H2O + NADP+: C21H25N7O17P3 | CCO-CYTOSOL | - | - | -
(+)-epi-isozizaene,NADPH:oxygen oxidoreductase (5-hydroxylating) | epi-isozizaene: C15H24 + oxygen: O2 + NADPH: C21H26N7O17P3 + H+: H <=> (4R)-albaflavenol: C15H24O + H2O: H2O + NADP+: C21H25N7O17P3 | CCO-CYTOSOL | - | - | -

Subsystem: albaflavenone biosynthesis